Alanine and Aspartate Metabolism in an organism or community that the file does not name
Subsystem of iJN739 (federatedcloud/DouglasMetabolicModels), a genome-scale metabolic model of an organism or community that the file does not name. It holds 8 reactions and 8 genes.

1. alanine racemase, EC 5.1.1.1
   L_Alanine <-> D_Alanine  (cytoplasm)
   Genes: Pput_5179
   Evidence: PMID 18793442

2. Alanyl tRNA synthetase, EC 6.1.1.7
   ATP + L_Alanine + tRNA Ala -> AMP + Diphosphate + L Alanyl tRNA Ala  (cytoplasm)
   Genes: Pput_1441
   Evidence: PMID 18793442

3. L alanine transaminase, EC 2.6.1.2
   2_Oxoglutarate + L_Alanine <-> L_Glutamate + Pyruvate  (cytoplasm)
   Genes: Pput_3843

4. L asparaginase, EC 3.5.1.1, 3.5.1.38, 3.5.5.4
   H2O + L_Asparagine -> Ammonium + L_Aspartate  (cytoplasm)
   Genes: Pput_0529
   Evidence: PMID 18793442

5. asparagine synthase glutamine hydrolysing, EC 6.3.5.4
   ATP + H2O + L_Glutamine + L_Aspartate -> H + AMP + Diphosphate + L_Glutamate + L_Asparagine  (cytoplasm)
   Genes: Pput_3964
   Evidence: PMID 18793442

6. L aspartate oxidase, EC 1.4.3.16, 1.4.3.2
   O2 + H2O + L_Aspartate -> Ammonium + Hydrogen_peroxide + Oxaloacetate  (cytoplasm)
   Genes: Pput_4295
   Evidence: PMID 18793442

7. L aspartase, EC 4.3.1.1
   L_Aspartate -> Ammonium + Fumarate  (cytoplasm)
   Genes: Pput_5247
   Evidence: PMID 18793442

8. Aspartyl tRNA synthetase, EC 6.1.1.12, 6.1.1.23
   ATP + L_Aspartate + tRNA Asp -> AMP + Diphosphate + L Aspartyl tRNA Asp  (cytoplasm)
   Genes: Pput_1242
   Evidence: PMID 18793442

Genes: Pput_5179, Pput_1441, Pput_0529, Pput_3964, Pput_4295, Pput_5247, Pput_1242, Pput_3843